Fatty acid biosynthesis in Desulfovibrio vulgaris (strain RCH1)
Subsystem of Path2Models BMID000000142578, a genome-scale metabolic model of Desulfovibrio vulgaris (strain RCH1). It holds 43 reactions and 13 genes.
The model assigns no subsystems; reactions are grouped by the KEGG pathway of their KEGG reaction, so a group may be only a fragment of its pathway. Arrows are two-way because the pipeline did not curate directions.

1. R07765 (MNXR1839_i), EC 1.3.1.93
   H(+) + NADH(2-) + (2E)-Octadecenoyl-[acp] ⇌ Octadecanoyl-[acyl-carrier protein] + NAD(+)  (intracellular)
   Genes: Deval_0731
   KEGG R07765

2. Hexadecanoyl-[acyl-carrier protein]:malonyl-CoA C-acyltransferase(decarboxylating, oxoacyl- and enoyl-reducing) (MNXR1835_i), EC 1.3.1.9, 2.3.1.86
   H(+) + NADH(2-) + trans-Hexadec-2-enoyl-[acp] ⇌ NAD(+) + palmitoyl-[acyl-carrier protein]  (intracellular)
   Genes: Deval_0731
   KEGG R04969

3. R07762 (MNXR36453_i), EC 2.3.1.179, 2.3.1.199, 2.3.1.41
   CO(2) + 3-Oxostearoyl-[acp] + holo-[acyl-carrier protein] ⇌ carboxyacetyl-[acyl-carrier protein] + palmitoyl-[acyl-carrier protein]  (intracellular)
   Genes: Deval_1112 or Deval_2364
   KEGG R07762

4. Hexadecanoyl-[acyl-carrier protein:malonyl-CoA C-acyltransferase(decarboxylating, oxoacyl- and enoyl-reducing and thioester-hydrolysing) (MNXR1836_i), EC 1.3.1.10, 2.3.1.85
   H(+) + trans-Hexadec-2-enoyl-[acp] + NADPH ⇌ NADP(+) + palmitoyl-[acyl-carrier protein]  (intracellular)
   Genes: Deval_0731
   KEGG R04970

5. R07763 (MNXR192_i), EC 1.1.1.100
   H(+) + 3-Oxostearoyl-[acp] + NADPH ⇌ 3-Hydroxyoctadecanoyl-[acp] + NADP(+)  (intracellular)
   Genes: Deval_1114 or Deval_2362 or Deval_2896
   KEGG R07763

6. R07764 (MNXR148_i), EC 4.2.1.134
   H2O + (2E)-Octadecenoyl-[acp] ⇌ 3-Hydroxyoctadecanoyl-[acp]  (intracellular)
   Genes: Deval_2192 or Deval_2361
   KEGG R07764

7. (3R)-3-Hydroxypalmitoyl-[acyl-carrier-protein]:NADP+ oxidoreductase (MNXR190_i), EC 1.1.1.100, 2.3.1.85, 2.3.1.86
   H(+) + 3-oxopalmitoyl-[acyl-carrier protein] + NADPH ⇌ (3R)-3-Hydroxypalmitoyl-[acyl-carrier protein] + NADP(+)  (intracellular)
   Genes: Deval_1114 or Deval_2362 or Deval_2896
   KEGG R04543

8. (3R)-3-Hydroxypalmitoyl-[acyl-carrier-protein] hydro-lyase (MNXR146_i), EC 2.3.1.85, 2.3.1.86, 4.2.1.59, 4.2.1.61
   H2O + trans-Hexadec-2-enoyl-[acp] ⇌ (3R)-3-Hydroxypalmitoyl-[acyl-carrier protein]  (intracellular)
   Genes: Deval_2192 or Deval_2361
   KEGG R04544

9. (3R)-3-Hydroxytetradecanoyl-[acyl-carrier-protein]:NADP+ oxidoreductase (MNXR188_i), EC 1.1.1.100, 2.3.1.85, 2.3.1.86
   H(+) + 3-Oxotetradecanoyl-[acp] + NADPH ⇌ (3R)-3-Hydroxytetradecanoyl-[acyl-carrier protein] + NADP(+)  (intracellular)
   Genes: Deval_1114 or Deval_2362 or Deval_2896
   KEGG R04566

10. (3R)-3-Hydroxypalmitoyl-[acyl-carrier-protein] hydro-lyase (MNXR144_i), EC 2.3.1.85, 2.3.1.86, 4.2.1.59, 4.2.1.61
   H2O + trans-Tetradec-2-enoyl-[acp] ⇌ (3R)-3-Hydroxytetradecanoyl-[acyl-carrier protein]  (intracellular)
   Genes: Deval_2192 or Deval_2361
   KEGG R04568

11. (3R)-3-Hydroxydodecanoyl-[acyl-carrier-protein]:NADP+ oxidoreductase (MNXR186_i), EC 1.1.1.100, 2.3.1.85, 2.3.1.86
   H(+) + 3-Oxododecanoyl-[acp] + NADPH ⇌ (R)-3-Hydroxydodecanoyl-[acp] + NADP(+)  (intracellular)
   Genes: Deval_1114 or Deval_2362 or Deval_2896
   KEGG R04964

12. (3R)-3-Hydroxybutanoyl-[acyl-carrier-protein] hydro-lyase (MNXR142_i), EC 2.3.1.85, 2.3.1.86, 4.2.1.58, 4.2.1.59, 4.2.1.60, 4.2.1.61
   H2O + trans-Dodec-2-enoyl-[acp] ⇌ (R)-3-Hydroxydodecanoyl-[acp]  (intracellular)
   Genes: Deval_2192 or Deval_2361
   KEGG R04965

13. (3R)-3-Hydroxydecanoyl-[acyl-carrier-protein]:NADP+ oxidoreductase (MNXR185_i), EC 1.1.1.100, 2.3.1.85, 2.3.1.86
   H(+) + 3-Oxodecanoyl-[acp] + NADPH ⇌ (3R)-3-Hydroxydecanoyl-[acyl-carrier protein] + NADP(+)  (intracellular)
   Genes: Deval_1114 or Deval_2362 or Deval_2896
   KEGG R04534

14. (3R)-3-Hydroxybutanoyl-[acyl-carrier-protein] hydro-lyase (MNXR141_i), EC 2.3.1.85, 2.3.1.86, 4.2.1.58, 4.2.1.59, 4.2.1.60, 4.2.1.61
   H2O + trans-Dec-2-enoyl-[acp] ⇌ (3R)-3-Hydroxydecanoyl-[acyl-carrier protein]  (intracellular)
   Genes: Deval_2192 or Deval_2361
   KEGG R04535

15. (3R)-3-Hydroxyoctanoyl-[acyl-carrier-protein]:NADP+ oxidoreductase (MNXR196_i), EC 1.1.1.100, 2.3.1.85, 2.3.1.86
   H(+) + 3-Oxooctanoyl-[acp] + NADPH ⇌ (3R)-3-Hydroxyoctanoyl-[acyl-carrier protein] + NADP(+)  (intracellular)
   Genes: Deval_1114 or Deval_2362 or Deval_2896
   KEGG R04536

16. (3R)-3-Hydroxybutanoyl-[acyl-carrier-protein] hydro-lyase (MNXR152_i), EC 2.3.1.85, 2.3.1.86, 4.2.1.58, 4.2.1.59, 4.2.1.61
   H2O + trans-Oct-2-enoyl-[acp] ⇌ (3R)-3-Hydroxyoctanoyl-[acyl-carrier protein]  (intracellular)
   Genes: Deval_2192 or Deval_2361
   KEGG R04537

17. (3R)-3-Hydroxyhexanoyl-[acyl-carrier-protein]:NADP+ oxidoreductase (MNXR195_i), EC 1.1.1.100, 2.3.1.85, 2.3.1.86
   H(+) + 3-Oxohexanoyl-[acp] + NADPH ⇌ (R)-3-Hydroxyhexanoyl-[acp] + NADP(+)  (intracellular)
   Genes: Deval_1114 or Deval_2362 or Deval_2896
   KEGG R04953

18. (3R)-3-Hydroxybutanoyl-[acyl-carrier-protein] hydro-lyase (MNXR151_i), EC 2.3.1.85, 2.3.1.86, 4.2.1.58, 4.2.1.59
   H2O + trans-Hex-2-enoyl-[acp] ⇌ (R)-3-Hydroxyhexanoyl-[acp]  (intracellular)
   Genes: Deval_2192 or Deval_2361
   KEGG R04954

19. (3R)-3-Hydroxybutanoyl-[acyl-carrier protein]:NADP+ oxidoreductase (MNXR15709_i), EC 1.1.1.100, 2.3.1.85, 2.3.1.86
   H(+) + acetoacetyl-[acyl-carrier protein] + NADPH ⇌ NADP(+) + (3R)-3-Hydroxybutanoyl-[acyl-carrier protein]  (intracellular)
   Genes: Deval_1114 or Deval_2362 or Deval_2896
   KEGG R04533

20. (3R)-3-Hydroxybutanoyl-[acyl-carrier-protein] hydro-lyase (MNXR7646_i), EC 4.2.1.58, 4.2.1.59
   H2O + But-2-enoyl-[acyl-carrier protein] ⇌ (3R)-3-Hydroxybutanoyl-[acyl-carrier protein]  (intracellular)
   Genes: Deval_2192 or Deval_2361
   KEGG R04428

21. Tetradecanoyl-[acyl-carrier protein]:malonyl-CoA C-acyltransferase(decarboxylating, oxoacyl- and enoyl-reducing and thioester-hydrolysing) (MNXR1832_i), EC 1.3.1.10, 2.3.1.85
   H(+) + trans-Tetradec-2-enoyl-[acp] + NADPH ⇌ NADP(+) + myristoyl-[acyl-carrier protein]  (intracellular)
   Genes: Deval_0731
   KEGG R04967

22. Tetradecanoyl-[acyl-carrier protein]:malonyl-[acyl-carrier-protein] C-acyltransferase (decarboxylating) (MNXR36129_i), EC 2.3.1.179, 2.3.1.180, 2.3.1.41, 2.3.1.85, 2.3.1.86
   CO(2) + 3-oxopalmitoyl-[acyl-carrier protein] + holo-[acyl-carrier protein] ⇌ carboxyacetyl-[acyl-carrier protein] + myristoyl-[acyl-carrier protein]  (intracellular)
   Genes: Deval_1112 or Deval_2364
   KEGG R04968

23. Acyl-[acyl-carrier-protein]:malonyl-[acyl-carrier-protein] C-acyltransferase (decarboxylating) (MNXR36022_i), EC 2.3.1.179, 2.3.1.180, 2.3.1.41, 2.3.1.85, 2.3.1.86
   acetyl-[acyl-carrier protein] + carboxyacetyl-[acyl-carrier protein] ⇌ acetoacetyl-[acyl-carrier protein] + CO(2) + holo-[acyl-carrier protein]  (intracellular)
   Genes: Deval_1115 or Deval_2364 or Deval_1112
   KEGG R04355

24. acetyl-CoA:[acyl-carrier-protein] S-acetyltransferase (MNXR35617_i), EC 2.3.1.179, 2.3.1.180, 2.3.1.38, 2.3.1.41, 2.3.1.85, 2.3.1.86
   CoA + acetyl-[acyl-carrier protein] ⇌ acetyl-CoA(4-) + holo-[acyl-carrier protein]  (intracellular)
   Genes: Deval_1115
   KEGG R01624

25. dodecanoyl-[acyl-carrier-protein]:malonyl-[acyl-carrier-protein] C-acyltransferase (decarboxylating) (MNXR54913_i), EC 2.3.1.179, 2.3.1.180, 2.3.1.41, 2.3.1.85, 2.3.1.86
   CO(2) + 3-Oxotetradecanoyl-[acp] + holo-[acyl-carrier protein] ⇌ carboxyacetyl-[acyl-carrier protein] + a dodecanoyl-[acp]  (intracellular)
   Genes: Deval_1112 or Deval_2364
   KEGG R04726

26. Dodecanoyl-[acyl-carrier protein]:malonyl-CoA C-acyltransferase(decarboxylating, oxoacyl- and enoyl-reducing) (MNXR55308_i), EC 1.3.1.9, 2.3.1.86
   H(+) + NADH(2-) + trans-Dodec-2-enoyl-[acp] ⇌ a dodecanoyl-[acp] + NAD(+)  (intracellular)
   Genes: Deval_0731
   KEGG R04724

27. Dodecanoyl-[acyl-carrier protein]: malonyl-CoA C-acyltransferase(decarboxylating, oxoacyl- and enoyl-reducing and thioester-hydrolysing) (MNXR55309_i), EC 1.3.1.10, 2.3.1.85
   H(+) + trans-Dodec-2-enoyl-[acp] + NADPH ⇌ NADP(+) + a dodecanoyl-[acp]  (intracellular)
   Genes: Deval_0731
   KEGG R04725

28. Decanoyl-[acyl-carrier protein]:malonyl-CoA C-acyltransferase(decarboxylating, oxoacyl- and enoyl-reducing and thioester-hydrolysing) (MNXR1826_i), EC 1.3.1.10, 2.3.1.85
   H(+) + trans-Dec-2-enoyl-[acp] + NADPH ⇌ decanoyl-[acyl-carrier protein] + NADP(+)  (intracellular)
   Genes: Deval_0731
   KEGG R04962

29. Decanoyl-[acyl-carrier protein]:malonyl-[acyl-carrier-protein] C-acyltransferase (decarboxylating) (MNXR36128_i), EC 2.3.1.179, 2.3.1.180, 2.3.1.41, 2.3.1.85, 2.3.1.86
   CO(2) + 3-Oxododecanoyl-[acp] + holo-[acyl-carrier protein] ⇌ decanoyl-[acyl-carrier protein] + carboxyacetyl-[acyl-carrier protein]  (intracellular)
   Genes: Deval_1112 or Deval_2364
   KEGG R04963

30. Decanoyl-[acyl-carrier protein]:malonyl-CoA C-acyltransferase(decarboxylating, oxoacyl- and enoyl-reducing) (MNXR1825_i), EC 1.3.1.9, 2.3.1.86
   H(+) + NADH(2-) + trans-Dec-2-enoyl-[acp] ⇌ decanoyl-[acyl-carrier protein] + NAD(+)  (intracellular)
   Genes: Deval_0731
   KEGG R04961

31. Tetradecanoyl-[acyl-carrier protein]:malonyl-CoA C-acyltransferase(decarboxylating, oxoacyl- and enoyl-reducing) (MNXR1831_i), EC 1.3.1.9, 2.3.1.86
   H(+) + NADH(2-) + trans-Tetradec-2-enoyl-[acp] ⇌ myristoyl-[acyl-carrier protein] + NAD(+)  (intracellular)
   Genes: Deval_0731
   KEGG R04966

32. Octanoyl-[acyl-carrier protein]:malonyl-CoA C-acyltransferase(decarboxylating, oxoacyl- and enoyl-reducing) (MNXR1847_i), EC 1.3.1.9, 2.3.1.86
   H(+) + NADH(2-) + trans-Oct-2-enoyl-[acp] ⇌ NAD(+) + octanoyl-[acyl-carrier protein]  (intracellular)
   Genes: Deval_0731
   KEGG R04958

33. Hexanoyl-[acyl-carrier protein]:malonyl-CoA C-acyltransferase(decarboxylating, oxoacyl- and enoyl-reducing) (MNXR1845_i), EC 1.3.1.9, 2.3.1.86
   H(+) + NADH(2-) + trans-Hex-2-enoyl-[acp] ⇌ Hexanoyl-[acp] + NAD(+)  (intracellular)
   Genes: Deval_0731
   KEGG R04955

34. hexanoyl-[acyl-carrier protein]:malonyl-[acyl-carrier-protein] C-acyltransferase (decarboxylating) (MNXR36126_i), EC 2.3.1.179, 2.3.1.180, 2.3.1.41, 2.3.1.85, 2.3.1.86
   CO(2) + 3-Oxooctanoyl-[acp] + holo-[acyl-carrier protein] ⇌ carboxyacetyl-[acyl-carrier protein] + Hexanoyl-[acp]  (intracellular)
   Genes: Deval_1112 or Deval_2364
   KEGG R04957

35. Hexanoyl-[acyl-carrier protein]:oxoacyl- and enoyl-reducing and thioester-hydrolysing) (MNXR1846_i), EC 1.3.1.10, 2.3.1.85
   H(+) + trans-Hex-2-enoyl-[acp] + NADPH ⇌ Hexanoyl-[acp] + NADP(+)  (intracellular)
   Genes: Deval_0731
   KEGG R04956

36. Octanoyl-[acyl-carrier protein]:malonyl-CoA C-acyltransferase(decarboxylating, oxoacyl- and enoyl-reducing and thioester-hydrolysing) (MNXR1848_i), EC 1.3.1.10, 2.3.1.85
   H(+) + trans-Oct-2-enoyl-[acp] + NADPH ⇌ NADP(+) + octanoyl-[acyl-carrier protein]  (intracellular)
   Genes: Deval_0731
   KEGG R04959

37. Butyryl-[acyl-carrier protein]:malonyl-CoA C-acyltransferase(decarboxylating, oxoacyl- and enoyl-reducing and thioester-hydrolysing) (MNXR1844_i), EC 1.3.1.10
   H(+) + But-2-enoyl-[acyl-carrier protein] + NADPH ⇌ Butyryl-[acp] + NADP(+)  (intracellular)
   Genes: Deval_0731
   KEGG R04430

38. butyryl-[acyl-carrier protein]:malonyl-[acyl-carrier-protein] C-acyltransferase (decarboxylating) (MNXR36125_i), EC 2.3.1.179, 2.3.1.180, 2.3.1.41, 2.3.1.85, 2.3.1.86
   CO(2) + 3-Oxohexanoyl-[acp] + holo-[acyl-carrier protein] ⇌ carboxyacetyl-[acyl-carrier protein] + Butyryl-[acp]  (intracellular)
   Genes: Deval_1112 or Deval_2364
   KEGG R04952

39. Butyryl-[acyl-carrier protein]:malonyl-CoA C-acyltransferase(decarboxylating, oxoacyl- and enoyl-reducing) (MNXR1843_i), EC 1.3.1.9, 2.3.1.86
   H(+) + NADH(2-) + But-2-enoyl-[acyl-carrier protein] ⇌ Butyryl-[acp] + NAD(+)  (intracellular)
   Genes: Deval_0731
   KEGG R04429

40. Octanoyl-[acyl-carrier protein]:malonyl-[acyl-carrier-protein] C-acyltransferase (decarboxylating) (MNXR36127_i), EC 2.3.1.179, 2.3.1.180, 2.3.1.41, 2.3.1.85, 2.3.1.86
   CO(2) + 3-Oxodecanoyl-[acp] + holo-[acyl-carrier protein] ⇌ carboxyacetyl-[acyl-carrier protein] + octanoyl-[acyl-carrier protein]  (intracellular)
   Genes: Deval_1112 or Deval_2364
   KEGG R04960

41. Malonyl-CoA:[acyl-carrier-protein] S-malonyltransferase (MNXR35619_i), EC 2.3.1.0, 2.3.1.39, 2.3.1.85, 2.3.1.86
   CoA + carboxyacetyl-[acyl-carrier protein] ⇌ malonyl-CoA(5-) + holo-[acyl-carrier protein]  (intracellular)
   Genes: Deval_1151
   KEGG R01626

42. Acetyl-CoA:carbon-dioxide ligase (ADP-forming) (MNXR358_i), EC 6.4.1.2
   H(+) + malonyl-CoA(5-) + ADP + phosphate ⇌ acetyl-CoA(4-) + ATP + bicarbonate  (intracellular)
   Genes: Deval_2071
   KEGG R00742

43. Palmitate:CoA ligase (AMP-forming) (MNXR2003_i), EC 6.2.1.12, 6.2.1.3
   diphosphate(3-) + AMP + palmitoyl-CoA ⇌ palmitate + CoA + ATP  (intracellular)
   Genes: Deval_1838 or Deval_2882
   KEGG R01280

Genes: Deval_0731, Deval_2192, Deval_2361, Deval_1112, Deval_2364, Deval_1114, Deval_2362, Deval_2896, Deval_1115, Deval_1151, Deval_1838, Deval_2882, Deval_2071